Pathway: Nucleotide metabolism - Zhouia spongiae
KEGG pathway zsp01232
Organism: Zhouia spongiae (Prokaryotes > Bacteria > Bacteroidota > Zhouia)
Genes are placed on KEGG's reference pathway by orthology. The organism may not use every step.
Class: Pathway map

## Deoxyribonucleotide biosynthesis, ADP/GDP/CDP/UDP => dATP/dGTP/dCTP/dUTP (module M00053, complete in this genome)
Step 1: ADP => dADP. dADP + Thioredoxin disulfide + H2O <=> Thioredoxin + ADP (R02017, EC 1.17.4.1). Catalysed by ribonucleoside-diphosphate reductase alpha chain: MQE36_04315, MQE36_09675; ribonucleoside-diphosphate reductase beta chain: MQE36_04320.
Step 2: dADP <=> dATP. ATP + dADP <=> ADP + dATP (R01137, EC 2.7.4.6). Catalysed by nucleoside-diphosphate kinase: MQE36_10695.
Step 3: New starting compound: GDP => dGDP. dGDP + Thioredoxin disulfide + H2O <=> GDP + Thioredoxin (R02019, EC 1.17.4.1). Catalysed by ribonucleoside-diphosphate reductase alpha chain: MQE36_04315, MQE36_09675; ribonucleoside-diphosphate reductase beta chain: MQE36_04320.
Step 4: dGDP <=> dGTP. ATP + dGDP <=> ADP + dGTP (R01857, EC 2.7.4.6). Catalysed by nucleoside-diphosphate kinase: MQE36_10695.
Step 5: New starting compound: CDP => dCDP. dCDP + Thioredoxin disulfide + H2O <=> Thioredoxin + CDP (R02024, EC 1.17.4.1). Catalysed by ribonucleoside-diphosphate reductase alpha chain: MQE36_04315, MQE36_09675; ribonucleoside-diphosphate reductase beta chain: MQE36_04320.
Step 6: dCDP <=> dCTP. ATP + dCDP <=> ADP + dCTP (R02326, EC 2.7.4.6). Catalysed by nucleoside-diphosphate kinase: MQE36_10695.
Step 7: New starting compound: UDP <=> dUDP. dUDP + Thioredoxin disulfide + H2O <=> Thioredoxin + UDP (R02018, EC 1.17.4.1). Catalysed by ribonucleoside-diphosphate reductase alpha chain: MQE36_04315, MQE36_09675; ribonucleoside-diphosphate reductase beta chain: MQE36_04320.
Step 8: dUDP <=> dUTP. ATP + dUDP <=> ADP + dUTP (R02331, EC 2.7.4.6). Catalysed by nucleoside-diphosphate kinase: MQE36_10695.

## Guanine ribonucleotide biosynthesis, IMP => GDP,GTP (module M00050, complete in this genome)
Step 1: IMP => Xanthosine 5'-phosphate. IMP + NAD+ + H2O <=> Xanthosine 5'-phosphate + NADH + H+ (R01130, EC 1.1.1.205). Catalysed by IMP dehydrogenase: guaB (MQE36_00565).
Step 2: Xanthosine 5'-phosphate => GMP. ATP + Xanthosine 5'-phosphate + Ammonia <=> AMP + Diphosphate + GMP (R01230, EC 6.3.5.2). Catalysed by GMP synthase (glutamine-hydrolysing): guaA (MQE36_00530). Alternatively: ATP + Xanthosine 5'-phosphate + L-Glutamine + H2O <=> AMP + Diphosphate + GMP + L-Glutamate (R01231, EC 6.3.5.2). Catalysed by GMP synthase (glutamine-hydrolysing): guaA.
Step 3: GMP <=> GDP. ATP + GMP <=> ADP + GDP (R00332, EC 2.7.4.8). Catalysed by guanylate kinase: gmk (MQE36_03860).
Step 4: GDP <=> GTP. ATP + GDP <=> ADP + GTP (R00330, EC 2.7.4.6). Catalysed by nucleoside-diphosphate kinase: MQE36_10695.

## Pyrimidine ribonucleotide biosynthesis, UMP => UDP/UTP,CDP/CTP (module M00052, complete in this genome)
Step 1: UMP <=> UDP. ATP + UMP <=> ADP + UDP (R00158, EC 2.7.4.22). Catalysed by uridylate kinase: pyrH (MQE36_02855).
Step 2: UDP <=> UTP. ATP + UDP <=> ADP + UTP (R00156, EC 2.7.4.6). Catalysed by nucleoside-diphosphate kinase: MQE36_10695.
Step 3: UTP => CTP. ATP + UTP + Ammonia <=> ADP + Orthophosphate + CTP (R00571, EC 6.3.4.2). Catalysed by CTP synthase: MQE36_00510. Alternatively: ATP + UTP + L-Glutamine + H2O <=> ADP + Orthophosphate + CTP + L-Glutamate (R00573, EC 6.3.4.2). Catalysed by CTP synthase: MQE36_00510.
Step 4: CTP <=> CDP. ATP + CDP <=> ADP + CTP (R00570, EC 2.7.4.6). Catalysed by nucleoside-diphosphate kinase: MQE36_10695.

## Adenine ribonucleotide biosynthesis, IMP => ADP,ATP (module M00049, complete in this genome)
Step 1: IMP => N6-(1,2-Dicarboxyethyl)-AMP. GTP + IMP + L-Aspartate <=> GDP + Orthophosphate + N6-(1,2-Dicarboxyethyl)-AMP (R01135, EC 6.3.4.4). Catalysed by adenylosuccinate synthase: MQE36_10630.
Step 2: N6-(1,2-Dicarboxyethyl)-AMP => AMP. N6-(1,2-Dicarboxyethyl)-AMP <=> Fumarate + AMP (R01083, EC 4.3.2.2). Catalysed by adenylosuccinate lyase: purB (MQE36_11390).
Step 3: AMP <=> ADP. ATP + AMP <=> 2 ADP (R00127, EC 2.7.4.3). Catalysed by adenylate kinase: MQE36_08595.
Step 4: ADP <=> ATP. ATP + NDP <=> ADP + Nucleoside triphosphate (R00331, EC 2.7.4.6). Catalysed by nucleoside-diphosphate kinase: MQE36_10695.

## Pyrimidine deoxyribonucleotide biosynthesis, UDP => dTTP (module M00938, partly present)
Step 1: UDP <=> dUDP. Reaction R02018 (MQE36_04315, MQE36_09675, MQE36_04320), as in step 7 of module M00053.
Step 2: dUDP <=> dUTP. Reaction R02331 (MQE36_10695), as in step 8 of module M00053.
Step 3: dUTP => dUMP. dUTP + H2O <=> dUMP + Diphosphate (R02100, EC 3.6.1.23). Catalysed by dUTP diphosphatase: dut (MQE36_04860).
Step 4: dUMP => dTMP. dUMP + 5,10-Methylenetetrahydrofolate <=> Dihydrofolate + dTMP (R02101, EC 2.1.1.45). Catalysed by thymidylate synthase: MQE36_02070.
Step 5: dTMP => dTDP. Reaction R02094. No gene is listed for this step.
Step 6: dTDP <=> dTTP. ATP + dTDP <=> ADP + dTTP (R02093, EC 2.7.4.6). Catalysed by nucleoside-diphosphate kinase: MQE36_10695.

## Guanine ribonucleotide degradation, GMP => Urate (module M00959, partly present)
Step 1: GMP => Guanosine. GMP + H2O <=> Guanosine + Orthophosphate (R01227, EC 3.1.3.5). Catalysed by 5'-nucleotidase: MQE36_14230; 5'-nucleotidase: MQE36_06210; 5'/3'-nucleotidase: surE (MQE36_07450).
Step 2: Guanosine <=> Guanine. Guanosine + Orthophosphate <=> Guanine + alpha-D-Ribose 1-phosphate (R02147, EC 2.4.2.1). Catalysed by purine-nucleoside phosphorylase: MQE36_03075; purine-nucleoside phosphorylase: deoD (MQE36_14105).
Step 3: Guanine => Xanthine. Reaction R01676. No gene is listed for this step.
Step 4: Xanthine => Urate. Reaction R02103 or R02107. No gene is listed for this step.

## Further reactions
- IMP => Inosine. IMP + H2O <=> Inosine + Orthophosphate (R01126, EC 3.1.3.5). Catalysed by 5'-nucleotidase: MQE36_14230; 5'-nucleotidase: MQE36_06210; 5'/3'-nucleotidase: surE.
- AMP => Adenosine. AMP + H2O <=> Adenosine + Orthophosphate (R00183, EC 3.1.3.5). Catalysed by 5'-nucleotidase: MQE36_14230; 5'-nucleotidase: MQE36_06210; 5'/3'-nucleotidase: surE.
- Inosine <=> Hypoxanthine. Inosine + Orthophosphate <=> Hypoxanthine + alpha-D-Ribose 1-phosphate (R01863, EC 2.4.2.1). Catalysed by purine-nucleoside phosphorylase: MQE36_03075; purine-nucleoside phosphorylase: deoD.
- Adenine <=> AMP. AMP + Diphosphate <=> Adenine + 5-Phospho-alpha-D-ribose 1-diphosphate (R00190, EC 2.4.2.7). Catalysed by adenine phosphoribosyltransferase: MQE36_01405.
- dGTP => Deoxyguanosine. dGTP + H2O <=> Deoxyguanosine + Triphosphate (R01856, EC 3.1.5.1). Catalysed by dGTPase: MQE36_04295.
- dGMP => Deoxyguanosine. dGMP + H2O <=> Deoxyguanosine + Orthophosphate (R01968, EC 3.1.3.5). Catalysed by 5'-nucleotidase: MQE36_14230; 5'-nucleotidase: MQE36_06210; 5'/3'-nucleotidase: surE.
- Deoxyguanosine <=> Guanine. Deoxyguanosine + Orthophosphate <=> Guanine + 2-Deoxy-D-ribose 1-phosphate (R01969, EC 2.4.2.1). Catalysed by purine-nucleoside phosphorylase: MQE36_03075; purine-nucleoside phosphorylase: deoD.
- dGMP <=> dGDP. ATP + dGMP <=> ADP + dGDP (R02090, EC 2.7.4.8). Catalysed by guanylate kinase: gmk.
- Cytosine => Uracil. Cytosine + H2O <=> Uracil + Ammonia (R00974, EC 3.5.4.1). Catalysed by cytosine/creatinine deaminase: MQE36_00415.
- Uracil => UMP. UMP + Diphosphate <=> Uracil + 5-Phospho-alpha-D-ribose 1-diphosphate (R00966, EC 2.4.2.9). Catalysed by uracil phosphoribosyltransferase: upp (MQE36_04960); pyrimidine operon attenuation protein / uracil phosphoribosyltransferase: MQE36_10050, pyrR (MQE36_16510).
- UMP => Uridine. UMP + H2O <=> Uridine + Orthophosphate (R00963, EC 3.1.3.5). Catalysed by 5'-nucleotidase: MQE36_14230; 5'-nucleotidase: MQE36_06210; 5'/3'-nucleotidase: surE.
- Uridine => UMP. ATP + Uridine <=> ADP + UMP (R00964, EC 2.7.1.48). Catalysed by uridine kinase: udk (MQE36_00205).
- Uridine => UMP. GTP + Uridine <=> GDP + UMP (R00968, EC 2.7.1.48). Catalysed by uridine kinase: udk.
- Uridine <=> Uracil. Uridine + Orthophosphate <=> Uracil + alpha-D-Ribose 1-phosphate (R01876, EC 2.4.2.3). Catalysed by uridine phosphorylase: MQE36_13425.
- CMP => Cytidine. CMP + H2O <=> Cytidine + Orthophosphate (R00511, EC 3.1.3.5). Catalysed by 5'-nucleotidase: MQE36_14230; 5'-nucleotidase: MQE36_06210; 5'/3'-nucleotidase: surE.
- Cytidine => CMP. ATP + Cytidine <=> ADP + CMP (R00513, EC 2.7.1.48). Catalysed by uridine kinase: udk.
- CMP <=> CDP. ATP + CMP <=> ADP + CDP (R00512, EC 2.7.4.25). Catalysed by CMP/dCMP kinase: cmk (MQE36_16520).
- Cytidine => CMP. GTP + Cytidine <=> GDP + CMP (R00517, EC 2.7.1.48). Catalysed by uridine kinase: udk.
- Cytidine => Uridine. Cytidine + H2O <=> Uridine + Ammonia (R01878, EC 3.5.4.5). Catalysed by cytidine deaminase: cdd (MQE36_08150).
- dCMP => dUMP. dCMP + H2O <=> dUMP + Ammonia (R01663, EC 3.5.4.12). Catalysed by dCMP deaminase: MQE36_04355.
- dUMP => Deoxyuridine. dUMP + H2O <=> Deoxyuridine + Orthophosphate (R02102, EC 3.1.3.5). Catalysed by 5'-nucleotidase: MQE36_14230; 5'-nucleotidase: MQE36_06210; 5'/3'-nucleotidase: surE.
- Deoxyuridine => dUMP. ATP + Deoxyuridine <=> ADP + dUMP (R02099, EC 2.7.1.21). Catalysed by thymidine kinase: MQE36_05955.
- dCMP => Deoxycytidine. dCMP + H2O <=> Deoxycytidine + Orthophosphate (R01664, EC 3.1.3.5). Catalysed by 5'-nucleotidase: MQE36_14230; 5'-nucleotidase: MQE36_06210; 5'/3'-nucleotidase: surE.
- Deoxycytidine => dCMP. ATP + Deoxycytidine <=> ADP + dCMP (R01666, EC 2.7.1.74). Catalysed by deoxyadenosine/deoxycytidine kinase: MQE36_02025.
- dCMP <=> dCDP. ATP + dCMP <=> ADP + dCDP (R01665, EC 2.7.4.25). Catalysed by CMP/dCMP kinase: cmk.
- Deoxycytidine => Deoxyuridine. Deoxycytidine + H2O <=> Deoxyuridine + Ammonia (R02485, EC 3.5.4.5). Catalysed by cytidine deaminase: cdd.
- dTMP => Thymidine. dTMP + H2O <=> Thymidine + Orthophosphate (R01569, EC 3.1.3.5). Catalysed by 5'-nucleotidase: MQE36_14230; 5'-nucleotidase: MQE36_06210; 5'/3'-nucleotidase: surE.
- Thymidine => dTMP. ATP + Thymidine <=> ADP + dTMP (R01567, EC 2.7.1.21). Catalysed by thymidine kinase: MQE36_05955.
- dTTP => dTMP. dTTP + H2O <=> dTMP + Diphosphate (R11323, EC 3.6.1.-). Catalysed by nucleoside triphosphate pyrophosphatase: MQE36_12025.
- Adenosine <=> Adenine. Adenosine + Orthophosphate <=> Adenine + alpha-D-Ribose 1-phosphate (R01561, EC 2.4.2.1). Catalysed by purine-nucleoside phosphorylase: MQE36_03075; purine-nucleoside phosphorylase: deoD.
- Xanthosine 5'-phosphate => Xanthosine. Xanthosine 5'-phosphate + H2O <=> Xanthosine + Orthophosphate (R02719, EC 3.1.3.5). Catalysed by 5'-nucleotidase: MQE36_14230; 5'-nucleotidase: MQE36_06210; 5'/3'-nucleotidase: surE.
- Xanthosine <=> Xanthine. Xanthosine + Orthophosphate <=> Xanthine + alpha-D-Ribose 1-phosphate (R02297, EC 2.4.2.1). Catalysed by purine-nucleoside phosphorylase: MQE36_03075; purine-nucleoside phosphorylase: deoD.
- UTP => UMP. UTP + H2O <=> UMP + Diphosphate (R00662, EC 3.6.1.-). Catalysed by nucleoside triphosphate pyrophosphatase: MQE36_12025.
- CTP => CMP. CTP + H2O <=> CMP + Diphosphate (R00515, EC 3.6.1.-). Catalysed by nucleoside triphosphate pyrophosphatase: MQE36_12025.
- XTP => Xanthosine 5'-phosphate. XTP + H2O <=> Xanthosine 5'-phosphate + Diphosphate (R02720, EC 3.6.1.66). Catalysed by XTP/dITP diphosphohydrolase: MQE36_11435.
- dIDP <=> dITP. ATP + dIDP <=> ADP + dITP (R03530, EC 2.7.4.6). Catalysed by nucleoside-diphosphate kinase: MQE36_10695.
- dITP => 2'-Deoxyinosine 5'-phosphate. dITP + H2O <=> 2'-Deoxyinosine 5'-phosphate + Diphosphate (R03531, EC 3.6.1.66). Catalysed by XTP/dITP diphosphohydrolase: MQE36_11435.
- 2'-Deoxyinosine 5'-phosphate => Deoxyinosine. 2'-Deoxyinosine 5'-phosphate + H2O <=> Deoxyinosine + Orthophosphate (R12958, EC 3.1.3.5). Catalysed by 5'-nucleotidase: MQE36_14230; 5'-nucleotidase: MQE36_06210; 5'/3'-nucleotidase: surE.
- Deoxyinosine <=> Hypoxanthine. Deoxyinosine + Orthophosphate <=> Hypoxanthine + 2-Deoxy-D-ribose 1-phosphate (R02748, EC 2.4.2.1). Catalysed by purine-nucleoside phosphorylase: MQE36_03075; purine-nucleoside phosphorylase: deoD.
- IDP <=> ITP. ATP + IDP <=> ADP + ITP (R00722, EC 2.7.4.6). Catalysed by nucleoside-diphosphate kinase: MQE36_10695.
- dAMP <=> dADP. ATP + dAMP <=> ADP + dADP (R01547, EC 2.7.4.3). Catalysed by adenylate kinase: MQE36_08595.
- dAMP => Deoxyadenosine. dAMP + H2O <=> Deoxyadenosine + Orthophosphate (R02088, EC 3.1.3.5). Catalysed by 5'-nucleotidase: MQE36_14230; 5'-nucleotidase: MQE36_06210; 5'/3'-nucleotidase: surE.
- Deoxyadenosine => dAMP. ATP + Deoxyadenosine <=> ADP + dAMP (R02089, EC 2.7.1.76). Catalysed by deoxyadenosine/deoxycytidine kinase: MQE36_02025.
- Deoxyadenosine <=> Adenine. Deoxyadenosine + Orthophosphate <=> Adenine + 2-Deoxy-D-ribose 1-phosphate (R02557, EC 2.4.2.1). Catalysed by purine-nucleoside phosphorylase: MQE36_03075; purine-nucleoside phosphorylase: deoD.

## Modules complete in this genome
- Adenine ribonucleotide biosynthesis, IMP => ADP,ATP (M00049)
- Guanine ribonucleotide biosynthesis, IMP => GDP,GTP (M00050)
- Pyrimidine ribonucleotide biosynthesis, UMP => UDP/UTP,CDP/CTP (M00052)
- Deoxyribonucleotide biosynthesis, ADP/GDP/CDP/UDP => dATP/dGTP/dCTP/dUTP (M00053)
